One subsystem of Path2Models BMID000000140212, a genome-scale metabolic model of Vibrio splendidus (strain LGP32): 30 reactions and 31 genes.
The model assigns no subsystems; reactions are grouped by the KEGG pathway of their KEGG reaction, so a group may be only a fragment of its pathway. Arrows are two-way because the pipeline did not curate directions.

- H2O + 1,4-dihydroxy-2-naphthoyl-CoA(4-) <=> H(+) + 4-(2'-carboxyphenyl)-4-oxobutyryl-CoA in the intracellular. 4-(2-carboxyphenyl)-4-oxobutanoyl-CoA dehydratase (cyclizing) (EC 4.1.3.36), encoded by VS_2189 or MetaCyc_GH64_2153_MONOMER. KEGG R07263.
- diphosphate(3-) + AMP + 4-(2'-carboxyphenyl)-4-oxobutyryl-CoA <=> CoA + 2-succinatobenzoate + ATP in the intracellular. O-Succinylbenzoate:CoA ligase (AMP-forming) (EC 6.2.1.26), encoded by VS_2187 or MetaCyc_GH64_2151_MONOMER. KEGG R04030.
- 2-succinatobenzoate + H2O <=> (1R,6R)-2-(3-carboxylatopropanoyl)-6-hydroxycyclohexa-2,4-diene-1-carboxylate in the intracellular. (1R,6R)-6-hydroxy-2-succinylcyclohexa-2,4-diene-1-carboxylate hydrolyase (2-succinylbenzoate-forming) (EC 4.2.1.113), encoded by VS_2188 or MetaCyc_GH64_2152_MONOMER. KEGG R04031.
- (1R,6R)-2-(3-carboxylatopropanoyl)-6-hydroxycyclohexa-2,4-diene-1-carboxylate + pyruvate <=> 2-succinyl-5-enolpyruvyl-6-hydroxy-3-cyclohexene-1-carboxylate in the intracellular. 2-succinyl-6-hydroxy-2,4-cyclohexadiene-1-carboxylate synthase (EC 4.2.99.20), encoded by VS_2190. KEGG R08166.
- H(+) + 2-oxoglutarate + isochorismate(2-) <=> CO(2) + 2-succinyl-5-enolpyruvyl-6-hydroxy-3-cyclohexene-1-carboxylate in the intracellular. 2-succinyl-5-enolpyruvyl-6-hydroxy-3-cyclohexene-1-carboxylate synthase (EC 2.2.1.9), encoded by VS_2191 or MetaCyc_GH64_2155_MONOMER. KEGG R08165.
- H(+) + 4-Hydroxy-3-polyprenylbenzoate <=> CO(2) + 2-Polyprenylphenol in the intracellular. 4-hydroxy-3-polyprenylbenzoate carboxy-lyase (EC 4.1.1.-), encoded by VS_2769 or VS_3069. KEGG R04985.
- H2O + NADP(+) + 2-Polyprenyl-6-hydroxyphenol <=> H(+) + dioxygen + 2-Polyprenylphenol + NADPH in the intracellular. 2-polyprenylphenol,NADPH:oxygen oxidoreductase (6-hydroxylating), encoded by VS_0100. KEGG R08768.
- 3-(all-trans-octaprenyl)benzene-1,2-diol + H2O + NADP(+) <=> H(+) + 2-octaprenylphenol + dioxygen + NADPH in the intracellular. R04987 (EC 1.14.13.-), encoded by VS_0100. KEGG R04987.
- H(+) + 4-hydroxy-3-octaprenylbenzoate <=> CO(2) + 2-octaprenylphenol in the intracellular. 3-octaprenyl-4-hydroxybenzoate carboxy-lyase (EC 4.1.1.-), encoded by VS_2769 or VS_3069 or MetaCyc_GH64_3000_MONOMER. KEGG R04986.
- CO(2) + homogentisate <=> 3-(4-hydroxyphenyl)pyruvate + dioxygen in the intracellular. 4-Hydroxyphenylpyruvate:oxygen oxidoreductase (hydroxylating,decarboxylating) (EC 1.13.11.27), encoded by VS_II1521 or MetaCyc_GH64_4591_MONOMER. KEGG R02521.
- 2-oxoglutarate + L-tyrosine zwitterion <=> 3-(4-hydroxyphenyl)pyruvate + L-glutamate in the intracellular. L-tyrosine:2-oxoglutarate aminotransferase (EC 2.6.1.1, 2.6.1.5, 2.6.1.57, 2.6.1.9), encoded by VS_II0715 or VS_1152 or VS_2024 or VS_1819. KEGG R00734.
- H2O + 2-Polyprenyl-6-methoxy-1,4-benzoquinone <=> dioxygen + 2-Polyprenyl-6-methoxyphenol in the intracellular. R08773 (EC 1.14.13.-), encoded by VS_2634. KEGG R08773.
- H(+) + S-adenosyl-L-homocysteine + 2-Polyprenyl-6-methoxyphenol <=> S-adenosyl-L-methionine + 2-Polyprenyl-6-hydroxyphenol in the intracellular. S-adenosyl-L-methionine:3-polyprenylcatechol 1-O-methyltransferase (EC 2.1.1.222), encoded by VS_1937. KEGG R08769.
- H(+) + 2-methoxy-6-(all-trans-octaprenyl)phenol + S-adenosyl-L-homocysteine <=> S-adenosyl-L-methionine + 3-(all-trans-octaprenyl)benzene-1,2-diol in the intracellular. S-adenosyl-L-methionine:3-(all-trans-octaprenyl)benzene-1,2-diol 2-O-methyltransferase (EC 2.1.1.222, 2.1.1.64), encoded by VS_1937 or MetaCyc_GH64_1904_MONOMER. KEGG R04988.
- S-adenosyl-L-homocysteine + Ubiquinone <=> S-adenosyl-L-methionine + 2-Polyprenyl-3-methyl-5-hydroxy-6-methoxy-1,4-benzoquinone in the intracellular. R08781 (EC 2.1.1.114, 2.1.1.64), encoded by VS_1937. KEGG R08781.
- H2O + NADP(+) + 2-Polyprenyl-3-methyl-5-hydroxy-6-methoxy-1,4-benzoquinone <=> H(+) + dioxygen + NADPH + 2-Polyprenyl-3-methyl-6-methoxy-1,4-benzoquinone in the intracellular. R08775 (EC 1.14.13.-), encoded by VS_0725. KEGG R08775.
- S-adenosyl-L-homocysteine + 2-Polyprenyl-3-methyl-6-methoxy-1,4-benzoquinone <=> S-adenosyl-L-methionine + 2-Polyprenyl-6-methoxy-1,4-benzoquinone in the intracellular. R08774 (EC 2.1.1.201), encoded by VS_0098. KEGG R08774.
- H(+) + S-adenosyl-L-homocysteine + Ubiquinone-8 <=> S-adenosyl-L-methionine + 5-hydroxy-6-methoxy-3-methyl-2-octaprenyl-1,4-benzoquinone in the intracellular. R05614 (EC 2.1.1.64), encoded by VS_1937. KEGG R05614.
- H2O + NADP(+) + 5-hydroxy-6-methoxy-3-methyl-2-octaprenyl-1,4-benzoquinone <=> H(+) + dioxygen + NADPH + 2-Octaprenyl-3-methyl-6-methoxy-1,4-benzoquinone in the intracellular. 2-Octaprenyl-3-methyl-6-methoxy-1,4-benzoquinone ,NADPH2:oxygen oxidoreductase (EC 1.14.13.-), encoded by VS_0725. KEGG R06146.
- H(+) + S-adenosyl-L-homocysteine + 2-Octaprenyl-3-methyl-6-methoxy-1,4-benzoquinone <=> S-adenosyl-L-methionine + 6-methoxy-2-octaprenyl-1,4-benzoquinone in the intracellular. methyltransferase (EC 2.1.1.163, 2.1.1.201), encoded by VS_0098. KEGG R04990.
- 2-methoxy-6-(all-trans-octaprenyl)phenol + dioxygen + NADPH <=> 6-methoxy-2-octaprenyl-1,4-benzoquinone + H2O + NADP(+) in the intracellular. R04989 (EC 1.14.13.-), encoded by VS_2634. KEGG R04989.
- H(+) + Phylloquinone + S-adenosyl-L-homocysteine <=> S-adenosyl-L-methionine + demethylphylloquinone in the intracellular. R06859 (EC 2.1.1.163), encoded by VS_0098. KEGG R06859.
- 1,4-dihydroxy-2-naphthoate + Phytyl diphosphate <=> diphosphate(3-) + CO(2) + demethylphylloquinone in the intracellular. R06858 (EC 2.5.1.-), encoded by VS_2903. KEGG R06858.
- 1,4-dihydroxy-2-naphthoate + all-trans-Octaprenyl diphosphate <=> diphosphate(3-) + CO(2) + 2-Demethylmenaquinone in the intracellular. all-trans-polyprenyl diphosphate:1,4-dihydroxy-2-naphthoate polyprenyltransferase (EC 2.5.1.74), encoded by VS_2903. KEGG R05617.
- H(+) + S-adenosyl-L-homocysteine + Menaquinone <=> S-adenosyl-L-methionine + 2-Demethylmenaquinone in the intracellular. S-adenosyl-L-methione:demethylmenaquinone methyltransferase (EC 2.1.1.163), encoded by VS_0098. KEGG R04993.
- H(+) + diphosphate(3-) + 4-Hydroxy-3-polyprenylbenzoate <=> 4-hydroxybenzoate + all-trans-Polyprenyl diphosphate in the intracellular. Polyisopentenylpyrolinate:4-hydroxybenzoate nonaprenyltransferase (EC 2.5.1.-, 2.5.1.39), encoded by VS_3012. KEGG R05000.
- 4-hydroxybenzoate + pyruvate <=> chorismate(2-) in the intracellular. chorismate pyruvate-lyase (4-hydroxybenzoate-forming) (EC 4.1.3.40), encoded by VS_3013 or MetaCyc_GH64_2952_MONOMER. KEGG R01302.
- chorismate(2-) <=> isochorismate(2-) in the intracellular. chorismate hydroxymutase (EC 5.4.4.2, 5.4.99.6), encoded by VS_2192 or MetaCyc_GH64_2156_MONOMER. KEGG R01717.
- 4-hydroxybenzoate + all-trans-Octaprenyl diphosphate <=> diphosphate(3-) + 4-hydroxy-3-octaprenylbenzoate in the intracellular. all-trans-octaprenyl-diphosphate:4-hydroxybenzoate 3-octaprenyltransferase (EC 2.5.1.-, 2.5.1.39), encoded by VS_3012 or MetaCyc_GH64_2951_MONOMER. KEGG R05615.
- H2O + 1,4-dihydroxy-2-naphthoyl-CoA(4-) <=> H(+) + CoA + 1,4-dihydroxy-2-naphthoate in the intracellular. 1,4-dihydroxy-2-naphthoyl-CoA hydrolase (EC 3.1.2.28), no gene assigned. KEGG R07262.

Genes: VS_2190, VS_2189, MetaCyc_GH64_2153_MONOMER, VS_2187, MetaCyc_GH64_2151_MONOMER, VS_2188, MetaCyc_GH64_2152_MONOMER, VS_2191, MetaCyc_GH64_2155_MONOMER, VS_1937, MetaCyc_GH64_1904_MONOMER, VS_0100, VS_2769, VS_3069, MetaCyc_GH64_3000_MONOMER, VS_3013, MetaCyc_GH64_2952_MONOMER, VS_2192, MetaCyc_GH64_2156_MONOMER, VS_II1521, MetaCyc_GH64_4591_MONOMER, VS_3012, MetaCyc_GH64_2951_MONOMER, VS_0098, VS_2903, VS_2634, VS_0725, VS_II0715, VS_1152, VS_2024, VS_1819

Subsystem: Ubiquinone and other terpenoid-quinone biosynthesis